Pathway: Biosynthesis of cofactors - Cellvibrio sp. KY-YJ-3 (part 1 of 2)
KEGG pathway cek01240
Organism: Cellvibrio sp. KY-YJ-3 (Prokaryotes > Bacteria > other Gammaproteobacteria > Cellvibrio)
Projected from a reference pathway through KEGG orthologs, so not all of it need apply to this organism.
Class: Pathway map

[Heme biosynthesis, plants and bacteria, glutamate => heme (module M00121, complete in this genome)]
(1) L-Glutamate => L-Glutamyl-tRNA(Glu). tRNA(Glu) + L-Glutamate + ATP <=> L-Glutamyl-tRNA(Glu) + Diphosphate + AMP (R05578, EC 6.1.1.17). Catalysed by glutamyl-tRNA synthetase: D0B88_10170.
(2) L-Glutamyl-tRNA(Glu) => (S)-4-Amino-5-oxopentanoate. L-Glutamyl-tRNA(Glu) + NADPH + H+ <=> (S)-4-Amino-5-oxopentanoate + tRNA(Glu) + NADP+ (R04109, EC 1.2.1.70). Catalysed by glutamyl-tRNA reductase: D0B88_00340.
(3) (S)-4-Amino-5-oxopentanoate => 5-Aminolevulinate. 5-Aminolevulinate <=> (S)-4-Amino-5-oxopentanoate (R02272, EC 5.4.3.8). Catalysed by glutamate-1-semialdehyde 2,1-aminomutase: hemL (D0B88_07315).
(4) 5-Aminolevulinate => Porphobilinogen. 2 5-Aminolevulinate <=> Porphobilinogen + 2 H2O (R00036, EC 4.2.1.24). Catalysed by porphobilinogen synthase: D0B88_13550.
(5) Porphobilinogen => Hydroxymethylbilane. 4 Porphobilinogen + H2O <=> Hydroxymethylbilane + 4 Ammonia (R00084, EC 2.5.1.61). Catalysed by hydroxymethylbilane synthase: D0B88_02715.
(6) Hydroxymethylbilane => Uroporphyrinogen III. Hydroxymethylbilane <=> Uroporphyrinogen III + H2O (R03165, EC 4.2.1.75). Catalysed by uroporphyrinogen-III synthase: D0B88_02710.
(7) Uroporphyrinogen III => Coproporphyrinogen III. Uroporphyrinogen III <=> Coproporphyrinogen III + 4 CO2 (R03197, EC 4.1.1.37). Catalysed by uroporphyrinogen decarboxylase: D0B88_06830.
(8) Coproporphyrinogen III => Protoporphyrinogen IX. Coproporphyrinogen III + Oxygen <=> Protoporphyrinogen IX + 2 CO2 + 2 H2O (R03220, EC 1.3.3.3). Catalysed by coproporphyrinogen III oxidase: D0B88_04955. Alternatively: Coproporphyrinogen III + 2 S-Adenosyl-L-methionine <=> Protoporphyrinogen IX + 2 CO2 + 2 L-Methionine + 2 5'-Deoxyadenosine (R06895, EC 1.3.98.3). Catalysed by oxygen-independent coproporphyrinogen III oxidase: hemN (D0B88_09200).
(9) Protoporphyrinogen IX => Protoporphyrin. Protoporphyrinogen IX + 3 Acceptor <=> Protoporphyrin + 3 Reduced acceptor (R12605, EC 1.3.99.-). Catalysed by protoporphyrinogen IX oxidase: D0B88_07325.
(10) Protoporphyrin => Heme. Protoporphyrin + Fe2+ <=> Heme + 2 H+ (R00310, EC 4.98.1.1). Catalysed by protoporphyrin/coproporphyrin ferrochelatase: D0B88_05185.

[Siroheme biosynthesis, glutamyl-tRNA => siroheme (module M00846, complete in this genome)]
(1) L-Glutamyl-tRNA(Glu) => (S)-4-Amino-5-oxopentanoate. Reaction R04109 (D0B88_00340), as in step 2 of module M00121.
(2) (S)-4-Amino-5-oxopentanoate => 5-Aminolevulinate. Reaction R02272 (hemL), as in step 3 of module M00121.
(3) 5-Aminolevulinate => Porphobilinogen. Reaction R00036 (D0B88_13550), as in step 4 of module M00121.
(4) Porphobilinogen => Hydroxymethylbilane. Reaction R00084 (D0B88_02715), as in step 5 of module M00121.
(5) Hydroxymethylbilane => Uroporphyrinogen III. Reaction R03165 (D0B88_02710), as in step 6 of module M00121.
(6) Uroporphyrinogen III => Precorrin 2. 2 S-Adenosyl-L-methionine + Uroporphyrinogen III <=> 2 S-Adenosyl-L-homocysteine + Precorrin 2 (R03194, EC 2.1.1.107). Catalysed by uroporphyrin-III C-methyltransferase / precorrin-2 dehydrogenase / sirohydrochlorin ferrochelatase: cobA (D0B88_16010); uroporphyrin-III C-methyltransferase: cobA (D0B88_05615); uroporphyrin-III C-methyltransferase: D0B88_02705.
(7) Precorrin 2 => Sirohydrochlorin. Precorrin 2 + NAD+ <=> Sirohydrochlorin + NADH + H+ (R03947, EC 1.3.1.76). Catalysed by uroporphyrin-III C-methyltransferase / precorrin-2 dehydrogenase / sirohydrochlorin ferrochelatase: cobA.
(8) Sirohydrochlorin => Siroheme. Siroheme + 2 H+ <=> Fe2+ + Sirohydrochlorin (R02864, EC 4.99.1.4). Catalysed by uroporphyrin-III C-methyltransferase / precorrin-2 dehydrogenase / sirohydrochlorin ferrochelatase: cobA.

[Tetrahydrofolate biosynthesis, GTP => THF (module M00126, complete in this genome)]
(1) GTP => Formamidopyrimidine nucleoside triphosphate. GTP + H2O <=> Formamidopyrimidine nucleoside triphosphate (R00428, EC 3.5.4.16). Catalysed by GTP cyclohydrolase IA: folE (D0B88_13730).
(2) Formamidopyrimidine nucleoside triphosphate => 2,5-Diaminopyrimidine nucleoside triphosphate. Formamidopyrimidine nucleoside triphosphate + H2O <=> 2,5-Diaminopyrimidine nucleoside triphosphate + Formate (R05046, EC 3.5.4.16). Catalysed by GTP cyclohydrolase IA: folE.
(3) 2,5-Diaminopyrimidine nucleoside triphosphate <=> 2,5-Diamino-6-(5'-triphosphoryl-3',4'-trihydroxy-2'-oxopentyl)-amino-4-oxopyrimidine (R05048, EC 3.5.4.16). Catalysed by GTP cyclohydrolase IA: folE.
(4) 2,5-Diamino-6-(5'-triphosphoryl-3',4'-trihydroxy-2'-oxopentyl)-amino-4-oxopyrimidine => 7,8-Dihydroneopterin 3'-triphosphate. 7,8-Dihydroneopterin 3'-triphosphate + H2O <=> 2,5-Diamino-6-(5'-triphosphoryl-3',4'-trihydroxy-2'-oxopentyl)-amino-4-oxopyrimidine (R04639, EC 3.5.4.16). Catalysed by GTP cyclohydrolase IA: folE.
(5) 7,8-Dihydroneopterin 3'-triphosphate => Dihydroneopterin phosphate. Reaction R04638. No gene is listed for this step.
(6) Dihydroneopterin phosphate => 7,8-Dihydroneopterin. Reaction R04621. No gene is listed for this step.
Alternative to steps 5-6: 7,8-Dihydroneopterin 3'-triphosphate => 7,8-Dihydroneopterin. 7,8-Dihydroneopterin 3'-triphosphate + 3 H2O <=> 7,8-Dihydroneopterin + 3 Orthophosphate (R04620, EC 3.1.3.1). Catalysed by alkaline phosphatase: D0B88_07965; alkaline phosphatase D: D0B88_11580.
(7) 7,8-Dihydroneopterin => 6-(Hydroxymethyl)-7,8-dihydropterin. 7,8-Dihydroneopterin <=> Glycolaldehyde + 6-(Hydroxymethyl)-7,8-dihydropterin (R03504, EC 4.1.2.25). Catalysed by 7,8-dihydroneopterin aldolase/epimerase/oxygenase: folB (D0B88_19085).
(8) 6-(Hydroxymethyl)-7,8-dihydropterin => 6-Hydroxymethyl-7,8-dihydropterin diphosphate. ATP + 6-(Hydroxymethyl)-7,8-dihydropterin <=> AMP + 6-Hydroxymethyl-7,8-dihydropterin diphosphate (R03503, EC 2.7.6.3). Catalysed by 2-amino-4-hydroxy-6-hydroxymethyldihydropteridine diphosphokinase: folK (D0B88_06345), folK (D0B88_19080).
(9) From the product of step 7: 6-(Hydroxymethyl)-7,8-dihydropterin => Dihydropteroate. 6-(Hydroxymethyl)-7,8-dihydropterin + 4-Aminobenzoate <=> Dihydropteroate + H2O (R03066, EC 2.5.1.15). Catalysed by dihydropteroate synthase: folP (D0B88_17155).
(10) From the product of step 8: 6-Hydroxymethyl-7,8-dihydropterin diphosphate => Dihydropteroate. 6-Hydroxymethyl-7,8-dihydropterin diphosphate + 4-Aminobenzoate <=> Diphosphate + Dihydropteroate (R03067, EC 2.5.1.15). Catalysed by dihydropteroate synthase: folP.
(11) Dihydropteroate => Dihydrofolate. ATP + Dihydropteroate + L-Glutamate <=> ADP + Orthophosphate + Dihydrofolate (R02237, EC 6.3.2.12, 6.3.2.17). Catalysed by dihydrofolate synthase / folylpolyglutamate synthase: D0B88_14735.
(12) Dihydrofolate <=> Tetrahydrofolate. Tetrahydrofolate + NAD+ <=> Dihydrofolate + NADH + H+ (R00936, EC 1.5.1.3). Catalysed by dihydrofolate reductase: D0B88_02085. Alternatively: Tetrahydrofolate + NADP+ <=> Dihydrofolate + NADPH + H+ (R00939, EC 1.5.1.3). Catalysed by dihydrofolate reductase: D0B88_02085.

[Pyrimidine ribonucleotide biosynthesis, UMP => UDP/UTP,CDP/CTP (module M00052, complete in this genome)]
(1) UMP <=> UDP. ATP + UMP <=> ADP + UDP (R00158, EC 2.7.4.22). Catalysed by uridylate kinase: D0B88_09795.
(2) UDP <=> UTP. ATP + UDP <=> ADP + UTP (R00156, EC 2.7.4.6). Catalysed by nucleoside-diphosphate kinase: D0B88_15405.
(3) UTP => CTP. ATP + UTP + Ammonia <=> ADP + Orthophosphate + CTP (R00571, EC 6.3.4.2). Catalysed by CTP synthase: D0B88_11940. Alternatively: ATP + UTP + L-Glutamine + H2O <=> ADP + Orthophosphate + CTP + L-Glutamate (R00573, EC 6.3.4.2). Catalysed by CTP synthase: D0B88_11940.
(4) CTP <=> CDP. ATP + CDP <=> ADP + CTP (R00570, EC 2.7.4.6). Catalysed by nucleoside-diphosphate kinase: D0B88_15405.

[NAD biosynthesis, aspartate => quinolinate => NAD (module M00115, complete in this genome)]
(1) L-Aspartate => Iminoaspartate. L-Aspartate + Oxygen <=> Iminoaspartate + Hydrogen peroxide (R00481, EC 1.4.3.16). Catalysed by L-aspartate oxidase: D0B88_15285.
(2) Iminoaspartate => Quinolinate. Quinolinate + 2 H2O + Orthophosphate <=> Iminoaspartate + Glycerone phosphate (R04292, EC 2.5.1.72). Catalysed by quinolinate synthase: nadA (D0B88_09120).
(3) Quinolinate => Nicotinate D-ribonucleotide. Nicotinate D-ribonucleotide + Diphosphate + CO2 <=> Quinolinate + 5-Phospho-alpha-D-ribose 1-diphosphate (R03348, EC 2.4.2.19). Catalysed by nicotinate-nucleotide pyrophosphorylase (carboxylating): D0B88_07875.
(4) Nicotinate D-ribonucleotide => Deamino-NAD+. ATP + Nicotinate D-ribonucleotide <=> Diphosphate + Deamino-NAD+ (R03005, EC 2.7.7.18). Catalysed by nicotinate-nucleotide adenylyltransferase: D0B88_19010.
(5) Deamino-NAD+ => NAD+. ATP + Deamino-NAD+ + L-Glutamine + H2O <=> AMP + Diphosphate + NAD+ + L-Glutamate (R00257, EC 6.3.5.1). Catalysed by NAD+ synthase (glutamine-hydrolysing): D0B88_01165.

[Coenzyme A biosynthesis, pantothenate => CoA (module M00120, complete in this genome)]
(1) Pantothenate => D-4'-Phosphopantothenate. ATP + Pantothenate <=> ADP + D-4'-Phosphopantothenate (R03018, EC 2.7.1.33). Catalysed by type III pantothenate kinase: D0B88_01030.
(2) D-4'-Phosphopantothenate => (R)-4'-Phosphopantothenoyl-L-cysteine. CTP + D-4'-Phosphopantothenate + L-Cysteine <=> CMP + Diphosphate + (R)-4'-Phosphopantothenoyl-L-cysteine (R04231, EC 6.3.2.5). Catalysed by phosphopantothenoylcysteine decarboxylase / phosphopantothenate---cysteine ligase: coaBC (D0B88_03320).
(3) (R)-4'-Phosphopantothenoyl-L-cysteine => Pantetheine 4'-phosphate. (R)-4'-Phosphopantothenoyl-L-cysteine <=> Pantetheine 4'-phosphate + CO2 (R03269, EC 4.1.1.36). Catalysed by phosphopantothenoylcysteine decarboxylase / phosphopantothenate---cysteine ligase: coaBC.
(4) Pantetheine 4'-phosphate => Dephospho-CoA. ATP + Pantetheine 4'-phosphate <=> Diphosphate + Dephospho-CoA (R03035, EC 2.7.7.3). Catalysed by pantetheine-phosphate adenylyltransferase: D0B88_03285.
(5) Dephospho-CoA => CoA. ATP + Dephospho-CoA <=> ADP + CoA (R00130, EC 2.7.1.24). Catalysed by dephospho-CoA kinase: D0B88_07835.

[Biotin biosynthesis, pimeloyl-ACP/CoA => biotin (module M00123, complete in this genome)]
(1) Pimeloyl-[acyl-carrier protein] => 8-Amino-7-oxononanoate. Pimeloyl-[acyl-carrier protein] + L-Alanine <=> 8-Amino-7-oxononanoate + Acyl-carrier protein + CO2 (R10124, EC 2.3.1.47). Catalysed by 8-amino-7-oxononanoate synthase: bioF (D0B88_06530).
(2) New starting compound: Pimeloyl-CoA => 8-Amino-7-oxononanoate. Pimeloyl-CoA + L-Alanine <=> 8-Amino-7-oxononanoate + CoA + CO2 (R03210, EC 2.3.1.47). Catalysed by 8-amino-7-oxononanoate synthase: bioF.
(3) 8-Amino-7-oxononanoate => 7,8-Diaminononanoate. S-Adenosyl-L-methionine + 8-Amino-7-oxononanoate <=> S-Adenosyl-4-methylthio-2-oxobutanoate + 7,8-Diaminononanoate (R03231, EC 2.6.1.62). Catalysed by adenosylmethionine---8-amino-7-oxononanoate aminotransferase: D0B88_11420.
(4) 7,8-Diaminononanoate => Dethiobiotin. ATP + 7,8-Diaminononanoate + CO2 <=> ADP + Orthophosphate + Dethiobiotin (R03182, EC 6.3.3.3). Catalysed by dethiobiotin synthetase: bioD (D0B88_06540).
(5) Dethiobiotin => Biotin. Dethiobiotin + Sulfur donor + 2 S-Adenosyl-L-methionine + 2 e- + 2 H+ <=> Biotin + 2 L-Methionine + 2 5'-Deoxyadenosine (R01078, EC 2.8.1.6). Catalysed by biotin synthase: bioB (D0B88_06525).

[Molybdenum cofactor biosynthesis, GTP => molybdenum cofactor (module M00880, complete in this genome)]
(1) GTP => (8S)-3',8-Cyclo-7,8-dihydroguanosine 5'-triphosphate. GTP + S-Adenosyl-L-methionine + Reduced acceptor <=> (8S)-3',8-Cyclo-7,8-dihydroguanosine 5'-triphosphate + 5'-Deoxyadenosine + L-Methionine + Acceptor (R09394, EC 4.1.99.22). Catalysed by GTP 3',8-cyclase: moaA (D0B88_05605).
(2) (8S)-3',8-Cyclo-7,8-dihydroguanosine 5'-triphosphate => Precursor Z. (8S)-3',8-Cyclo-7,8-dihydroguanosine 5'-triphosphate + H2O <=> Precursor Z + Diphosphate (R11372, EC 4.6.1.17). Catalysed by cyclic pyranopterin monophosphate synthase: moaC (D0B88_15330).
(3) Precursor Z => Molybdopterin. Precursor Z + 2 Thiocarboxy-[sulfur-carrier protein] <=> Molybdopterin + 2 Sulfur-carrier protein (R09395, EC 2.8.1.12). Catalysed by molybdopterin synthase catalytic subunit: moaE (D0B88_15320).
(4) Molybdopterin => Adenylated molybdopterin. ATP + Molybdopterin <=> Diphosphate + Adenylated molybdopterin (R09726, EC 2.7.7.75). Catalysed by molybdopterin adenylyltransferase: moaB (D0B88_05600).
(5) Adenylated molybdopterin => Molybdoenzyme molybdenum cofactor. Adenylated molybdopterin + Molybdate <=> Molybdoenzyme molybdenum cofactor + AMP + H2O (R09735, EC 2.10.1.1). Catalysed by molybdopterin molybdotransferase: D0B88_14595.

[Adenine ribonucleotide biosynthesis, IMP => ADP,ATP (module M00049, complete in this genome)]
(1) IMP => N6-(1,2-Dicarboxyethyl)-AMP. GTP + IMP + L-Aspartate <=> GDP + Orthophosphate + N6-(1,2-Dicarboxyethyl)-AMP (R01135, EC 6.3.4.4). Catalysed by adenylosuccinate synthase: D0B88_06995.
(2) N6-(1,2-Dicarboxyethyl)-AMP => AMP. N6-(1,2-Dicarboxyethyl)-AMP <=> Fumarate + AMP (R01083, EC 4.3.2.2). Catalysed by adenylosuccinate lyase: D0B88_10900.
(3) AMP => ADP. ATP + AMP <=> 2 ADP (R00127, EC 2.7.4.3). Catalysed by adenylate kinase: D0B88_11395.
(4) ADP => ATP. ATP + NDP <=> ADP + Nucleoside triphosphate (R00331, EC 2.7.4.6). Catalysed by nucleoside-diphosphate kinase: D0B88_15405.

[Lipoic acid biosynthesis, plants and bacteria, octanoyl-ACP => dihydrolipoyl-E2/H (module M00881, complete in this genome)]
(1) Octanoyl-[acp] => [Lipoyl-carrier protein E2]-N6-octanoyl-L-lysine. Octanoyl-[acp] + Lipoyl-carrier protein E2 <=> [Lipoyl-carrier protein E2]-N6-octanoyl-L-lysine + Acyl-carrier protein (R12427, EC 2.3.1.181). Catalysed by lipoyl(octanoyl) transferase: lipB (D0B88_18880).
(2) [Lipoyl-carrier protein E2]-N6-octanoyl-L-lysine => Enzyme N6-(dihydrolipoyl)lysine. [Lipoyl-carrier protein E2]-N6-octanoyl-L-lysine + [Fe-S] cluster scaffold protein carrying a [4Fe-4S]2+ cluster + 2 S-Adenosyl-L-methionine + 2 Reduced [2Fe-2S] ferredoxin + 8 H+ <=> Enzyme N6-(dihydrolipoyl)lysine + [Fe-S] cluster scaffold protein + 2 Hydrogen sulfide + 4 Fe2+ + 2 L-Methionine + 2 5'-Deoxyadenosine + 2 Oxidized [2Fe-2S] ferredoxin (R12423, EC 2.8.1.8). Catalysed by lipoyl synthase: lipA (D0B88_18875).
(3) From the substrate of step 1: Octanoyl-[acp] => [Glycine cleavage system H]-N6-octanoyl-L-lysine. Octanoyl-[acp] + Glycine cleavage system H <=> [Glycine cleavage system H]-N6-octanoyl-L-lysine + Acyl-carrier protein (R12428, EC 2.3.1.181). Catalysed by lipoyl(octanoyl) transferase: lipB.
(4) [Glycine cleavage system H]-N6-octanoyl-L-lysine => Dihydrolipoylprotein. [Glycine cleavage system H]-N6-octanoyl-L-lysine + [Fe-S] cluster scaffold protein carrying a [4Fe-4S]2+ cluster + 2 S-Adenosyl-L-methionine + 2 Reduced [2Fe-2S] ferredoxin + 8 H+ <=> Dihydrolipoylprotein + [Fe-S] cluster scaffold protein + 2 Hydrogen sulfide + 4 Fe2+ + 2 L-Methionine + 2 5'-Deoxyadenosine + 2 Oxidized [2Fe-2S] ferredoxin (R12424, EC 2.8.1.8). Catalysed by lipoyl synthase: lipA.

[Glutathione biosynthesis, glutamate => glutathione (module M00118, complete in this genome)]
(1) L-Glutamate => gamma-L-Glutamyl-L-cysteine. ATP + L-Glutamate + L-Cysteine <=> ADP + Orthophosphate + gamma-L-Glutamyl-L-cysteine (R00894, EC 6.3.2.2). Catalysed by glutamate---cysteine ligase: D0B88_05275.
(2) gamma-L-Glutamyl-L-cysteine => Glutathione. ATP + gamma-L-Glutamyl-L-cysteine + Glycine <=> ADP + Orthophosphate + Glutathione (R00497, EC 6.3.2.3). Catalysed by glutathione synthase: D0B88_03590.

[Riboflavin biosynthesis, plants and bacteria, GTP => riboflavin/FMN/FAD (module M00125, partly present)]
(1) GTP => 2,5-Diamino-6-(5-phospho-D-ribosylamino)pyrimidin-4(3H)-one. GTP + 4 H2O <=> Formate + 2,5-Diamino-6-(5-phospho-D-ribosylamino)pyrimidin-4(3H)-one + 2 Orthophosphate (R00425, EC 3.5.4.25). Catalysed by GTP cyclohydrolase II: ribA (D0B88_15135), ribA (D0B88_17195); 3,4-dihydroxy 2-butanone 4-phosphate synthase / GTP cyclohydrolase II: D0B88_17220.
(2) 2,5-Diamino-6-(5-phospho-D-ribosylamino)pyrimidin-4(3H)-one => 5-Amino-6-(5'-phosphoribosylamino)uracil. 2,5-Diamino-6-(5-phospho-D-ribosylamino)pyrimidin-4(3H)-one + H2O <=> 5-Amino-6-(5'-phosphoribosylamino)uracil + Ammonia (R03459, EC 3.5.4.26). Catalysed by diaminohydroxyphosphoribosylaminopyrimidine deaminase / 5-amino-6-(5-phosphoribosylamino)uracil reductase: ribD (D0B88_17235).
(3) 5-Amino-6-(5'-phosphoribosylamino)uracil => 5-Amino-6-(5'-phospho-D-ribitylamino)uracil. 5-Amino-6-(5'-phospho-D-ribitylamino)uracil + NADP+ <=> 5-Amino-6-(5'-phosphoribosylamino)uracil + NADPH + H+ (R03458, EC 1.1.1.193). Catalysed by diaminohydroxyphosphoribosylaminopyrimidine deaminase / 5-amino-6-(5-phosphoribosylamino)uracil reductase: ribD.
(4) 5-Amino-6-(5'-phospho-D-ribitylamino)uracil => 5-Amino-6-(1-D-ribitylamino)uracil. Reaction R07280. No gene is listed for this step.
(5) New starting compound: D-Ribulose 5-phosphate => L-3,4-Dihydroxybutan-2-one 4-phosphate. D-Ribulose 5-phosphate <=> L-3,4-Dihydroxybutan-2-one 4-phosphate + Formate (R07281, EC 4.1.99.12). Catalysed by 3,4-dihydroxy 2-butanone 4-phosphate synthase / GTP cyclohydrolase II: D0B88_17220.
(6) 5-Amino-6-(1-D-ribitylamino)uracil + L-3,4-Dihydroxybutan-2-one 4-phosphate => 6,7-Dimethyl-8-(D-ribityl)lumazine. 5-Amino-6-(1-D-ribitylamino)uracil + L-3,4-Dihydroxybutan-2-one 4-phosphate <=> 6,7-Dimethyl-8-(D-ribityl)lumazine + 2 H2O + Orthophosphate (R04457, EC 2.5.1.78). Catalysed by 6,7-dimethyl-8-ribityllumazine synthase: D0B88_17215.
(7) 6,7-Dimethyl-8-(D-ribityl)lumazine => Riboflavin. 2 6,7-Dimethyl-8-(D-ribityl)lumazine <=> Riboflavin + 5-Amino-6-(1-D-ribitylamino)uracil (R00066, EC 2.5.1.9). Catalysed by riboflavin synthase: D0B88_17225.
(8) Riboflavin => FMN. ATP + Riboflavin <=> ADP + FMN (R00549, EC 2.7.1.26). Catalysed by riboflavin kinase / FMN adenylyltransferase: D0B88_01240.
(9) FMN => FAD. ATP + FMN <=> Diphosphate + FAD (R00161, EC 2.7.7.2). Catalysed by riboflavin kinase / FMN adenylyltransferase: D0B88_01240.

[Ubiquinone biosynthesis, prokaryotes, chorismate (+ polyprenyl-PP) => ubiquinol (module M00117, partly present)]
(1) Chorismate <=> 4-Hydroxybenzoate. 4-Hydroxybenzoate + Pyruvate <=> Chorismate (R01302, EC 4.1.3.40). Catalysed by chorismate lyase: D0B88_04510; chorismate lyase / 3-hydroxybenzoate synthase: D0B88_05945.
(2) 4-Hydroxybenzoate + all-trans-Polyprenyl diphosphate => 4-Hydroxy-3-polyprenylbenzoate. all-trans-Polyprenyl diphosphate + 4-Hydroxybenzoate <=> 4-Hydroxy-3-polyprenylbenzoate + Diphosphate (R05000, EC 2.5.1.39). Catalysed by 4-hydroxybenzoate polyprenyltransferase: D0B88_04505.
(3) 4-Hydroxy-3-polyprenylbenzoate => 2-Polyprenylphenol. 2-Polyprenylphenol + CO2 <=> 4-Hydroxy-3-polyprenylbenzoate (R04985, EC 4.1.1.98). Catalysed by 4-hydroxy-3-polyprenylbenzoate decarboxylase: D0B88_06040; flavin prenyltransferase: D0B88_18080.
(4) 2-Polyprenylphenol => 2-Polyprenyl-6-hydroxyphenol. 2-Polyprenylphenol + NADPH + H+ + Oxygen <=> 2-Polyprenyl-6-hydroxyphenol + NADP+ + H2O (R08768, EC 1.14.13.240). Catalysed by 2-polyprenylphenol 6-hydroxylase: D0B88_05490.
(5) 2-Polyprenyl-6-hydroxyphenol => 2-Polyprenyl-6-methoxyphenol. 2-Polyprenyl-6-hydroxyphenol + S-Adenosyl-L-methionine <=> 2-Polyprenyl-6-methoxyphenol + S-Adenosyl-L-homocysteine (R08769, EC 2.1.1.222). Catalysed by 2-polyprenyl-6-hydroxyphenyl methylase / 3-demethylubiquinone-9 3-methyltransferase: ubiG (D0B88_12655).
(6) 2-Polyprenyl-6-methoxyphenol => 2-Methoxy-6-all-trans-polyprenyl-1,4-benzoquinol. Reaction R12658. No gene is listed for this step.
(7) 2-Methoxy-6-all-trans-polyprenyl-1,4-benzoquinol => 5-Methoxy-2-methyl-3-(all-trans-polyprenyl)benzene-1,4-diol. S-Adenosyl-L-methionine + 2-Methoxy-6-all-trans-polyprenyl-1,4-benzoquinol <=> S-Adenosyl-L-homocysteine + 5-Methoxy-2-methyl-3-(all-trans-polyprenyl)benzene-1,4-diol (R09737, EC 2.1.1.201). Catalysed by demethylmenaquinone methyltransferase / 2-methoxy-6-polyprenyl-1,4-benzoquinol methylase: ubiE (D0B88_05245).
(8) 5-Methoxy-2-methyl-3-(all-trans-polyprenyl)benzene-1,4-diol => 3-Demethylubiquinol. 5-Methoxy-2-methyl-3-(all-trans-polyprenyl)benzene-1,4-diol + Reduced acceptor + Oxygen <=> 3-Demethylubiquinol + Acceptor + H2O (R12067, EC 1.14.99.60). Catalysed by 3-demethoxyubiquinol 3-hydroxylase: coq7 (D0B88_17085).
(9) 3-Demethylubiquinol => Ubiquinol. S-Adenosyl-L-methionine + 3-Demethylubiquinol <=> S-Adenosyl-L-homocysteine + Ubiquinol (R12657, EC 2.1.1.64). Catalysed by 2-polyprenyl-6-hydroxyphenyl methylase / 3-demethylubiquinone-9 3-methyltransferase: ubiG.
